One subsystem of Path2Models BMID000000142625, a genome-scale metabolic model of Staphylococcus aureus (strain TW20 / 0582): 4 reactions and 4 genes.
The model assigns no subsystems; reactions are grouped by the KEGG pathway of their KEGG reaction, so a group may be only a fragment of its pathway. Arrows are two-way because the pipeline did not curate directions.

1. 3,4-dihydroxyphenylethyleneglycol:NAD+ oxidoreductase, EC 1.1.1.1
   3,4-dihydroxyphenylethyleneglycol + NAD(+) ⇌ H(+) + NADH(2-) + 3,4-dihydroxymandelaldehyde  (intracellular)
   Genes: SATW20_01590 or SATW20_06820
   KEGG R04880

2. L-tyrosine:2-oxoglutarate aminotransferase, EC 2.6.1.1, 2.6.1.5, 2.6.1.57, 2.6.1.9
   2-oxoglutarate + L-tyrosine zwitterion ⇌ 3-(4-hydroxyphenyl)pyruvate + L-glutamate  (intracellular)
   Genes: SATW20_07990 or SATW20_28140
   KEGG R00734

3. L-Tyrosine:oxygen oxidoreductase (deaminating), EC 1.4.3.2
   H(+) + H2O + dioxygen + L-tyrosine zwitterion ⇌ H(+) + NH4(+) + 3-(4-hydroxyphenyl)pyruvate + hydrogen peroxide  (intracellular)
   Genes: SATW20_07990 or SATW20_28140
   KEGG R00729

4. L-tyrosine:pyruvate aminotransferase, EC 2.6.1.58
   pyruvate + L-tyrosine zwitterion ⇌ 3-(4-hydroxyphenyl)pyruvate + L-alanine zwitterion  (intracellular)
   Genes: SATW20_07990 or SATW20_28140
   KEGG R09254

Subsystem: Tyrosine metabolism